Cardiolipin Biosynthesis CL(18:2(9Z,12Z)/20:5(5Z,8Z,11Z,14Z,17Z)/22:6(4Z,7Z,10Z,13Z,16Z,19Z)/20:3(11Z,14Z,17Z)) (SMP0218489)

Organism: Homo sapiens
Category: Metabolite Pathway / Metabolic

Summary:
Cardiolipin (CL) is an important component of the inner mitochondrial membrane where it constitutes about 20% of the total lipid composition. It is essential for the optimal function of numerous enzymes that are involved in mitochondrial energy metabolism (Wikipedia). Cardiolipin biosynthesis occurs mainly in the mitochondria, but there also exists an alternative synthesis route for CDP-diacylglycerol that takes place in the endoplasmic reticulum. This second route may supplement this pathway. All membrane-localized enzymes are coloured dark green in the image. First, dihydroxyacetone phosphate (or glycerone phosphate) from glycolysis is used by the cytosolic enzyme glycerol-3-phosphate dehydrogenase [NAD(+)] to synthesize sn-glycerol 3-phosphate. Second, the mitochondrial outer membrane enzyme glycerol-3-phosphate acyltransferase esterifies an acyl-group to the sn-1 position of sn-glycerol 3-phosphate to form 1-acyl-sn-glycerol 3-phosphate (lysophosphatidic acid or LPA). Third, the enzyme 1-acyl-sn-glycerol-3-phosphate acyltransferase converts LPA into phosphatidic acid (PA or 1,2-diacyl-sn-glycerol 3-phosphate) by esterifying an acyl-group to the sn-2 position of the glycerol backbone. PA is then transferred to the inner mitochondrial membrane to continue cardiolipin synthesis. Fourth, magnesium-dependent phosphatidate cytidylyltransferase catalyzes the conversion of PA into CDP-diacylglycerol. Fifth, CDP-diacylglycerol--glycerol-3-phosphate 3-phosphatidyltransferase synthesizes phosphatidylglycerophosphate (PGP). Sixth, phosphatidylglycerophosphatase and protein-tyrosine phosphatase dephosphorylates PGP to form phosphatidylglycerol (PG). Last, cardiolipin synthase catalyzes the synthesis of cardiolipin by transferring a phosphatidyl group from a second CDP-diacylglycerol to PG. It requires a divalent metal cation cofactor.

References:
PMID 16678169, PMID 21173190, PMID 22409430, PMID 18238778, PMID 24549054, PMID 7772607, PMID 14702039, PMID 17974005